One subsystem of Clostridium difficile 630 (csbl/Jenior_CdifficileGENRE_2021), a genome-scale metabolic model of Clostridioides difficile 630: 3 reactions and 3 genes.
The model file names no subsystems; reactions are grouped by the subsystem or pathway that their identifiers have in BiGG, VMH, KEGG or MetaCyc, so a group may be only a fragment of its pathway.

1. glutamate racemase, EC 5.1.1.3
   L-Glutamate ⇌ D-Glutamate  (cytosol)
   Genes: 272563.8.peg.3732 or 272563.8.peg.2715

2. UDP-N-acetylmuramoyl-L-alanine:D-glutamate ligase(ADP-forming), EC 6.3.2.9
   ATP + D-Glutamate + UDP-N-acetylmuramoyl-L-alanine → ADP + Phosphate + H+ + UDP-N-acetylmuramoyl-L-alanyl-D-glutamate  (cytosol)
   Genes: 272563.8.peg.2777

3. UDP-N-acetylmuramate:L-alanine ligase (ADP-forming), EC 6.3.2.8
   ATP + L-Alanine + UDP-MurNAc → ADP + Phosphate + H+ + UDP-N-acetylmuramoyl-L-alanine  (cytosol)

Genes: 272563.8.peg.2777, 272563.8.peg.3732, 272563.8.peg.2715

Subsystem: D-Glutamine and D-glutamate metabolism